De Novo Triacylglycerol Biosynthesis TG(i-21:0/8:0/a-17:0) (SMP0041071, PW041975)

Organism: Homo sapiens
Category: Metabolic

Description
A triglyceride (TG, triacylglycerol, TAG, or triacylglyceride) is an ester derived from glycerol and three fatty acids. Triglycerides are the main constituents of body fat in humans and other animals, as well as vegetable fat. They are also present in the blood to enable the bidirectional transference of adipose fat and blood glucose from the liver, and are a major component of human skin oils. (Wikipedia) De novo biosynthesis of triglycerides is also known as the phosphatidic acid pathway, and it is mainly associated with the liver and adipose tissue. All membrane-localized enzymes are coloured dark green in the image. First, dihydroxyacetone phosphate (or glycerone phosphate) from glycolysis is used by the cytosolic enzyme glycerol-3-phosphate dehydrogenase [NAD(+)] to synthesize sn-glycerol 3-phosphate. Second, the mitochondrial outer membrane enzyme glycerol-3-phosphate acyltransferase esterifies an acyl-group to the sn-1 position of sn-glycerol 3-phosphate to form 1-acyl-sn-glycerol 3-phosphate (lysophosphatidic acid or LPA). The next three steps are localized to the endoplasmic reticulum membrane. The enzyme 1-acyl-sn-glycerol-3-phosphate acyltransferase converts LPA into phosphatidic acid (1,2-diacyl-sn-glycerol 3-phosphate) by esterifying an acyl-group to the sn-2 position of the glycerol backbone. Next, magnesium-dependent phosphatidate phosphatase catalyzes the conversion of phosphatidic acid into diacylglycerol. Last, the enzyme diacylglycerol O-acyltransferase synthesizes triacylglycerol from diacylglycerol and a fatty acyl-CoA.

Proteins
Glycerol-3-phosphate acyltransferase 1, mitochondrial (GPAM, Q9HCL2); Glycerol-3-phosphate dehydrogenase [NAD(+)], cytoplasmic (GPD1, P21695); 1-acyl-sn-glycerol-3-phosphate acyltransferase alpha (AGPAT1, Q99943); Diacylglycerol O-acyltransferase 1 (DGAT1, O75907); Phosphatidate phosphatase LPIN1 (LPIN1, Q14693)

Metabolites
Anteisoheptadecanoyl-CoA; Coenzyme A; DG(i-21:0/8:0/0:0); Dihydroxyacetone phosphate; Glycerol 3-phosphate; Hydrogen Ion; Isoheneicosanoyl-CoA; LPA(i-21:0/0:0); NAD; NADH; Octanoyl-CoA; PA(i-21:0/8:0); Phosphate; TG(i-21:0/8:0/a-17:0); Water

Reactions and transport
1. NADH + Dihydroxyacetone phosphate + Hydrogen Ion => NAD + Glycerol 3-phosphate; catalysed by Glycerol-3-phosphate dehydrogenase [NAD(+)], cytoplasmic (GPD1)
2. Isoheneicosanoyl-CoA + Glycerol 3-phosphate => Coenzyme A + LPA(i-21:0/0:0); catalysed by Glycerol-3-phosphate acyltransferase 1, mitochondrial (GPAM)
3. LPA(i-21:0/0:0) + Octanoyl-CoA => Coenzyme A + PA(i-21:0/8:0); catalysed by 1-acyl-sn-glycerol-3-phosphate acyltransferase alpha (AGPAT1)
4. Water + PA(i-21:0/8:0) => DG(i-21:0/8:0/0:0) + Phosphate; catalysed by Phosphatidate phosphatase LPIN1 (LPIN1)
5. Anteisoheptadecanoyl-CoA + DG(i-21:0/8:0/0:0) => Coenzyme A + TG(i-21:0/8:0/a-17:0); catalysed by Diacylglycerol O-acyltransferase 1 (DGAT1)

Linked pathways
Glycolysis via Dihydroxyacetone phosphate

References
PMID 18238778, PMID 21873652, PMID 16214399, PMID 8944226, PMID 24549054, PMID 7772607, PMID 14702039, PMID 17974005